Glutathione metabolism in Chlamydia trachomatis A/7249
Subsystem of Path2Models BMID000000142300, a genome-scale metabolic model of Chlamydia trachomatis A/7249. It holds 4 reactions and 5 genes.
The model assigns no subsystems; reactions are grouped by the KEGG pathway of their KEGG reaction, so a group may be only a fragment of its pathway. Arrows are two-way because the pipeline did not curate directions.

- CO(2) + D-ribulose 5-phosphate(2-) + NADPH ⇌ 6-phosphonatooxy-D-gluconate + NADP(+) in the intracellular. 6-phospho-D-gluconate:NADP+ 2-oxidoreductase (decarboxylating) (EC 1.1.1.-, 1.1.1.44), encoded by A7249_00067 or MetaCyc_GJU4_67_MONOMER.
- H(+) + 6-O-phosphono-D-glucono-1,5-lactone + NADPH ⇌ NADP(+) + beta-D-glucose 6-phosphate(2-) in the intracellular. D-glucose-6-phosphate:NADP+ 1-oxidoreductase (EC 1.1.1.49), encoded by A7249_00197 or MetaCyc_GJU4_194_MONOMER.
- H2O + L-cysteinylglycine ⇌ glycine + L-cysteine zwitterion in the intracellular. L-cysteinylglycine dipeptidase (EC 3.4.11.1, 3.4.11.2, 3.4.11.23, 3.4.13.-, 3.4.13.18, 3.4.13.3), encoded by A7249_00047.
- H2O + R-S-Cysteinylglycine ⇌ S-alkyl-L-cysteine + glycine in the intracellular. R04951 (EC 3.4.11.1, 3.4.11.2, 3.4.11.23, 3.4.13.-), encoded by A7249_00047.